Pseudomonas_aeruginosa_T38079_SEED_model (liaochen1988/Source_code_for_Pseudomonas_Metabolomics_Paper): Terpenoid backbone biosynthesis
Organism: Pseudomonas aeruginosa
13 reactions and 8 genes.
The model file names no subsystems; reactions are grouped by the subsystem or pathway that their identifiers have in BiGG, VMH, KEGG or MetaCyc, so a group may be only a fragment of its pathway.

1. dimethyallyl diphosphate:NADP+ oxidoreductase, EC 1.17.1.2
   NADPH + H+ + 1-Hydroxy-2-methyl-2-butenyl 4-diphosphate → H2O + NADP + DMAPP  (cytosol_0)
   Genes: fig|287.6628.peg.5311

2. Dimethylallyl-diphosphate:isopentenyl-diphosphate, EC 2.5.1.1
   Isopentenyldiphosphate + DMAPP → PPi + H+ + Geranyldiphosphate  (cytosol_0)
   Genes: fig|287.6628.peg.947 and unknown genes

3. Geranyl-diphosphate:isopentenyl-diphosphate geranyltrans-transferase, EC 2.5.1.10
   Isopentenyldiphosphate + Geranyldiphosphate → PPi + H+ + Farnesyldiphosphate  (cytosol_0)
   Genes: (fig|287.6628.peg.947 and unknown genes or fig|287.6628.peg.947

4. Undecaprenyl diphosphate synthase, EC 2.5.1.31
   8 Isopentenyldiphosphate + Farnesyldiphosphate ⇌ 8 PPi + 8 H+ + Bactoprenyl diphosphate  (cytosol_0)
   Genes: fig|287.6628.peg.1364

5. 2E 6E farnesyl diphosphate isopentenyl diphosphate farnesyltranstransferase adding 3 isopentenyl units, EC 2.5.1.83
   Farnesyldiphosphate + 3 Isopentenyldiphosphate → 3 H+ + all-trans-Hexaprenyl diphosphate + 3 PPi  (cytosol_0)
   Genes: unknown gene

6. 1-Deoxy-D-xylulose-5-phosphate isomeroreductase, EC 1.1.1.267
   NADP + 2-C-methyl-D-erythritol4-phosphate ⇌ NADPH + H+ + 1-deoxy-D-xylulose5-phosphate  (cytosol_0)
   Genes: fig|287.6628.peg.1366

7. 1-hydroxy-2-methyl-2-(E)-butenyl 4-diphosphate reductase (dmpp), EC 1.17.1.2
   NADH + H+ + 1-Hydroxy-2-methyl-2-butenyl 4-diphosphate → H2O + NAD + DMAPP  (cytosol_0)
   Genes: fig|287.6628.peg.5311

8. ATP:(R)-mevalonate 5-phosphotransferase, EC 2.7.1.36
   ATP + Mevalonic acid ⇌ ADP + H+ + 5-phosphomevalonate  (cytosol_0)
   Genes: fig|287.6628.peg.2876

9. isopentenyl diphosphate NAD oxidoreductase, EC 1.17.1.2
   NADH + H+ + 1-Hydroxy-2-methyl-2-butenyl 4-diphosphate → H2O + NAD + Isopentenyldiphosphate  (cytosol_0)
   Genes: fig|287.6628.peg.5311

10. CTP: 2-C-Methyl-D-erythritol 4-phosphate cytidylyltransferase, EC 2.7.7.60
   CTP + 2-C-methyl-D-erythritol4-phosphate ⇌ PPi + 4--cytidine5-diphospho-2-C-methyl-D-erythritol  (cytosol_0)
   Genes: fig|287.6628.peg.1384

11. ATP 4 Cytidine 5 diphospho 2 C methyl D erythritol 2 phosphotransferase, EC 2.7.1.148
   ATP + 4--cytidine5-diphospho-2-C-methyl-D-erythritol ⇌ ADP + H+ + 2-phospho-4--cytidine5-diphospho-2-C-methyl-D-erythritol  (cytosol_0)
   Genes: fig|287.6628.peg.5432

12. 2 Phospho 4 cytidine 5 diphospho 2 C methyl D erythritol CMP lyase cyclizing, EC 4.6.1.12
   2-phospho-4--cytidine5-diphospho-2-C-methyl-D-erythritol ⇌ CMP + 2-C-methyl-D-erythritol2-4-cyclodiphosphate  (cytosol_0)
   Genes: fig|287.6628.peg.1390

13. isopentenyl-diphosphate:NAD(P)+ oxidoreductase, EC 1.17.1.2
   NADPH + H+ + 1-Hydroxy-2-methyl-2-butenyl 4-diphosphate → H2O + NADP + Isopentenyldiphosphate  (cytosol_0)
   Genes: fig|287.6628.peg.5311